One subsystem of KBase model GCF_000835165.1, a genome-scale metabolic model of Corynebacterium marinum DSM 44953: 10 reactions.
The model file names no subsystems; reactions are grouped by the subsystem or pathway that their identifiers have in BiGG, VMH, KEGG or MetaCyc, so a group may be only a fragment of its pathway.

1. LPS heptose kinase I (LPS core synthesis)
   ATP + heptosyl-heptosyl-kdo2-lipidA → ADP + 4 H+ + phospho-heptosyl-heptosyl-kdo2-lipidA  (cytosol)

2. heptosyltransferase III (LPS core synthesis)
   ADP-L-glycero-D-manno-heptose + phospho-heptosyl-heptosyl-kdo2-lipidA → ADP + heptosyl-phospho-heptosyl-heptosyl-kdo2-lipidA  (cytosol)

3. LPS heptose kinase II (LPS core synthesis)
   ATP + heptosyl-phospho-heptosyl-heptosyl-kdo2-lipidA → ADP + H+ + phospho-heptosyl-phospho-heptosyl-heptosyl-kdo2-lipidA  (cytosol)

4. 3-deoxy-D-manno-octulosonic acid transferase III (LPS core biosynthesis)
   CMP-KDO + phospho-heptosyl-phospho-heptosyl-heptosyl-kdo2-lipidA → CMP + H+ + kdo-phospho-heptosyl-phospho-heptosyl-heptosyl-kdo2-lipidA  (cytosol)

5. rhamnosyltransferase I (LPS core biosynthesis)
   4 H+ + dTDP-rhamnose + kdo-phospho-heptosyl-phospho-heptosyl-heptosyl-kdo2-lipidA → dTDP + inner core oligosaccharide lipid A  (cytosol)

6. glucosyltransferase I (LPS core synthesis)
   UDP-glucose + inner core oligosaccharide lipid A → UDP + 4 H+ + glucosyl-inner core oligosaccharide lipid A  (cytosol)

7. galactosyltransferase I (LPS core synthesis)
   UDP-glucose + glucosyl-inner core oligosaccharide lipid A → UDP + galactosyl-glucosyl-inner core oligosaccharide lipid A  (cytosol)

8. glucosyltransferase II (LPS core synthesis)
   UDP-glucose + galactosyl-glucosyl-inner core oligosaccharide lipid A → UDP + glucosyl-galactosyl-glucosyl-inner core oligosaccharide lipid A  (cytosol)

9. glucosyltransferase III (LPS core synthesis)
   UDP-glucose + glucosyl-galactosyl-glucosyl-inner core oligosaccharide lipid A → UDP + glucosyl-glucosyl-galactosyl-glucosyl-inner core oligosaccharide lipid A  (cytosol)

10. heptosyltransferase IV (LPS core synthesis)
   ADP-L-glycero-D-manno-heptose + glucosyl-glucosyl-galactosyl-glucosyl-inner core oligosaccharide lipid A → ADP + core oligosaccharide lipid A  (cytosol)

Subsystem: Lipopolysaccharide Biosynthesis / Recycling